Path2Models BMID000000141016: Folate biosynthesis
Organism: Thermodesulfobacterium sp. (strain OPB45)
13 reactions and 10 genes.
The model assigns no subsystems; reactions are grouped by the KEGG pathway of their KEGG reaction, so a group may be only a fragment of its pathway. Arrows are two-way because the pipeline did not curate directions.

reaction | equation | compartment | EC | gene rule | PMID
7,8-dihydropteroate:L-glutamate ligase (ADP-forming) | H(+) + dihydrofolate(2-) + ADP + phosphate <-> ATP + L-glutamate + 7,8-dihydropteroate | intracellular | 6.3.2.12, 6.3.2.17 | TOPB45_1063 | -
2-amino-4-hydroxy-6-hydroxymethyl-7,8-dihydropteridine-diphosphate:4-aminobenzoate 2-amino-4-hydroxydihydropteridine-6-methenyltransferase | 2-Amino-4-hydroxy-6-hydroxymethyl-7,8-dihydropteridine diphosphate + 4-aminobenzoate <-> diphosphate(3-) + 7,8-dihydropteroate | intracellular | 2.5.1.15 | TOPB45_1365 | -
2-amino-4-hydroxy-6-hydroxymethyl-7,8-dihydropteridine:4-aminobenzoate 2-amino-4-hydroxydihydropteridine-6-methenyltransferase | H2O + 7,8-dihydropteroate <-> 4-aminobenzoate + 2-amino-6-(hydroxymethyl)-7,8-dihydropteridin-4-ol | intracellular | 2.5.1.15 | TOPB45_1365 | -
ATP:2-amino-4-hydroxy-6-hydroxymethyl-7,8-dihydropteridine 6'-pyrophosphotransferase | H(+) + 2-Amino-4-hydroxy-6-hydroxymethyl-7,8-dihydropteridine diphosphate + AMP <-> ATP + 2-amino-6-(hydroxymethyl)-7,8-dihydropteridin-4-ol | intracellular | 2.7.6.3 | TOPB45_0369 | -
GTP 8,9-lyase (cyclic pyranopterin monophosphate-forming) | H2O + GTP <-> diphosphate(3-) + cyclic pyranopterin monophosphate hydrate | intracellular | 4.1.99.18 | TOPB45_0040 or TOPB45_1188 | -
R09395 | cyclic pyranopterin monophosphate hydrate + 2 a sulfur acceptor <-> Molybdopterin | intracellular | - | TOPB45_0520 | -
Tetrahydrofolyl-[Glu](n):L-glutamate gamma-ligase (ADP-forming) | Tetrahydrofolyl-[Glu](n) + ATP + L-glutamate <-> Tetrahydrofolyl-[Glu](n) + ADP + phosphate | intracellular | 6.3.2.17 | TOPB45_1063 | -
Tetrahydrofolate:L-glutamate gamma-ligase (ADP-forming) | ATP + (6S)-5,6,7,8-tetrahydrofolate + L-glutamate <-> a tetrahydrofolate-glutamate + ADP + phosphate | intracellular | 6.3.2.17 | TOPB45_1063 | -
7-carboxy-7-carbaguanine:ammonia ligase (ADP-forming) | H(+) + H2O + 7-cyano-7-deazaguanine + ADP + phosphate <-> NH4(+) + ATP + 7-carboxy-7-deazaguanine | intracellular | 6.3.4.20 | TOPB45_1604 | -
6-carboxy-5,6,7,8-tetrahydropterin ammonia-lyase | H(+) + 6-carboxy-5,6,7,8-tetrahydropterin <-> NH4(+) + 7-carboxy-7-deazaguanine | intracellular | 4.3.99.3 | TOPB45_1347 | -
7-aminomethyl-7-carbaguanine:NADP+ oxidoreductase | 3 H(+) + 7-cyano-7-deazaguanine + 2 NADPH <-> 7-ammoniomethyl-7-deazaguanine + 2 NADP(+) | intracellular | 1.7.1.13 | TOPB45_1307 | -
2-amino-4-hydroxy-6-(erythro-1,2,3-trihydroxypropyl) dihydropteridine triphosphate lyase | H(+) + triphosphate(4-) + 6-pyruvoyl-5,6,7,8-tetrahydropterin <-> H(+) + 7,8-dihydroneopterin 3'-triphosphate(4-) | intracellular | 4.2.3.12 | TOPB45_1346 | -
7,8-dihydroneopterin 3'-triphosphate acetaldehyde-lyase (6-carboxy-5,6,7,8-tetrahydropterin and triphosphate-forming) | H(+) + H2O + 7,8-dihydroneopterin 3'-triphosphate(4-) <-> 2 H(+) + 6-carboxy-5,6,7,8-tetrahydropterin + triphosphate(4-) + acetaldehyde | intracellular | 4.1.2.50 | TOPB45_1346 | -

Genes: TOPB45_1063, TOPB45_1365, TOPB45_0369, TOPB45_1346, TOPB45_0040, TOPB45_1188, TOPB45_0520, TOPB45_1347, TOPB45_1604, TOPB45_1307